Cardiolipin Biosynthesis CL(16:0/18:1(8Z)/18:2(9Z,12Z)/18:2(9Z,12Z)) (SMP0280515)

Organism: Mus musculus
Category: Metabolite Pathway / Metabolic

Reactions among these elements:
1. Dihydroxyacetone phosphate + NADH => Glycerol 3-phosphate + NAD; catalyst: Glycerol-3-phosphate dehydrogenase [NAD(+)], cytoplasmic (Gpd1)

Proteins:
Glycerol-3-phosphate dehydrogenase [NAD(+)], cytoplasmic (Gpd1, P13707); Glycerol-3-phosphate dehydrogenase [NAD(+)], cytoplasmic (Gpd1, Q5DTS5); 1-Acyl-sn-glycerol-3-phosphate acyltransferase epsilon (Agpat5, Q9D1E8); 1-acyl-sn-glycerol-3-phosphate acyltransferase epsilon (Agpat5, Q8CGN6); Phosphatidate cytidylyltransferase 2 (Cds2, Q99L43); Phosphatidate cytidylyltransferase 2 (Cds2, Q6NSU1); CDP-diacylglycerol--glycerol-3-phosphate 3-phosphatidyltransferase, mitochondrial (Pgs1, Q8BHF7); CDP-diacylglycerol--glycerol-3-phosphate 3-phosphatidyltransferase, mitochondrial (Pgs1, Q8R4R7); Phosphatidylglycerophosphatase and protein-tyrosine phosphatase 1 (Ptpmt1, Q66GT5); Phosphatidylglycerophosphatase and protein-tyrosine phosphatase 1 (Ptpmt1, Q9D622); Glycerol-3-phosphate acyltransferase; Cardiolipin synthase

Genes in the diagram:
Gpam, Crls1

Metabolites:
CDP-DG(18:2(9Z,12Z)/18:2(9Z,12Z)); Coenzyme A; Cytidine monophosphate; Cytidine triphosphate; Dihydroxyacetone phosphate; Glycerol 3-phosphate; Hydrogen Ion; LysoPA(16:0/0:0); NAD; NADH; PG(16:0/16:0); Phosphate; Pyrophosphate; Water

Summary:
Cardiolipin (CL) is an important component of the inner mitochondrial membrane where it constitutes about 20% of the total lipid composition. It is essential for the optimal function of numerous enzymes that are involved in mitochondrial energy metabolism (Wikipedia). Cardiolipin biosynthesis occurs mainly in the mitochondria, but there also exists an alternative synthesis route for CDP-diacylglycerol that takes place in the endoplasmic reticulum. This second route may supplement this pathway. All membrane-localized enzymes are coloured dark green in the image. First, dihydroxyacetone phosphate (or glycerone phosphate) from glycolysis is used by the cytosolic enzyme glycerol-3-phosphate dehydrogenase [NAD(+)] to synthesize sn-glycerol 3-phosphate. Second, the mitochondrial outer membrane enzyme glycerol-3-phosphate acyltransferase esterifies an acyl-group to the sn-1 position of sn-glycerol 3-phosphate to form 1-acyl-sn-glycerol 3-phosphate (lysophosphatidic acid or LPA). Third, the enzyme 1-acyl-sn-glycerol-3-phosphate acyltransferase converts LPA into phosphatidic acid (PA or 1,2-diacyl-sn-glycerol 3-phosphate) by esterifying an acyl-group to the sn-2 position of the glycerol backbone. PA is then transferred to the inner mitochondrial membrane to continue cardiolipin synthesis. Fourth, magnesium-dependent phosphatidate cytidylyltransferase catalyzes the conversion of PA into CDP-diacylglycerol. Fifth, CDP-diacylglycerol--glycerol-3-phosphate 3-phosphatidyltransferase synthesizes phosphatidylglycerophosphate (PGP). Sixth, phosphatidylglycerophosphatase and protein-tyrosine phosphatase dephosphorylates PGP to form phosphatidylglycerol (PG). Last, cardiolipin synthase catalyzes the synthesis of cardiolipin by transferring a phosphatidyl group from a second CDP-diacylglycerol to PG. It requires a divalent metal cation cofactor.

References:
PMID 3027100, PMID 3755721, PMID 3015943, PMID 1721057, PMID 16682971, PMID 16141072